Gut microbiome atlas model msp_0072: Reactions with no subsystem (part 1 of 3)
Organism: Roseburia inulinivorans (metagenomic species pangenome msp_0072)
529 reactions.

1. Raffinose:raffinose alpha-D-galactosyltransferase (rxn00031), EC 2.4.1.166
   2 Melitose <-> Sucrose + 1F-alpha-D-Galactosylraffinose  (cytosol)

2. Triphosphate phosphohydrolase (rxn00106), EC 3.6.1.25, 3.6.1.1
   Phosphate + PPi -> H2O + Triphosphate  (cytosol)

3. ATP:polyphosphate phosphotransferase (rxn00104), EC 2.7.4.1
   ADP + H+ + Triphosphate -> ATP + PPi  (cytosol)

4. adenylate kinase (Inorganic triphosphate) (rxn10052), EC 2.7.4.3
   AMP + H+ + Triphosphate <-> ADP + PPi  (cytosol)

5. S-Adenosyl-L-homocysteine aminohydrolase (rxn00142), EC 3.5.4.28
   NH3 + S-Inosyl-L-homocysteine -> H2O + S-Adenosyl-homocysteine + H+  (cytosol)

6. uroporphyrinogen methyltransferase (rxn09557), EC 2.1.1.107
   2 S-Adenosyl-L-methionine + UroporphyrinogenIII <-> 2 S-Adenosyl-homocysteine + 4 H+ + Sirohydrochlorin  (cytosol)

7. sirohydrochlorin ferrochelatase (rxn12221)
   Fe2+ + Sirohydrochlorin <-> 2 H+ + Siroheme  (cytosol)

8. Biomass_Bacteria
   54.613 H2O + 59.98 ATP + 0.001787 NAD + 4.5e-05 NADH + 0.000335 NADPH + 0.000112 NADP + 0.000168 CoA + 0.01128 NH3 + 0.000223 FAD + 0.000223 Pyridoxal phosphate + 0.000223 S-Adenosyl-L-methionine + 0.000279 Acetyl-CoA + 0.2557 L-Glutamate + 0.000223 Heme + 0.003008 Mn2+ + 0.5953 Glycine + 0.003008 Zn2+ + 0.4991 L-Alanine + 0.2091 GTP + 0.3334 L-Lysine + 0.2342 L-Aspartate + 0.000223 GSH + 0.00376 Sulfate + 0.2874 L-Arginine + 0.1298 CTP + 0.2557 L-Glutamine + 0.2097 L-Serine + 0.000223 TPP + 0.003008 Cu2+ + 0.1493 L-Methionine + 0.1401 UTP + 0.004512 Ca2+ + 0.05523 L-Tryptophan + 0.18 L-Phenylalanine + 0.134 L-Tyrosine + 3.1e-05 Malonyl-CoA + 9.8e-05 Succinyl-CoA + 0.08899 L-Cysteine + 0.000223 Tetrahydrofolate + 0.004512 Cl- + 0.4378 L-Leucine + 0.02481 dATP + 0.03327 Putrescine + 0.0921 L-Histidine + 0.000223 5-10-Methylenetetrahydrofolate + 0.2148 L-Proline + 0.2342 L-Asparagine + 0.003008 Co2+ + 0.4119 L-Valine + 0.2465 L-Threonine + 0.000223 10-Formyltetrahydrofolate + 0.000223 Chorismate + 0.000223 Riboflavin + 0.02561 dGTP + 0.007519 Mg + 0.006744 Spermidine + 0.2823 L-Isoleucine + 0.000223 5-Methyltetrahydrofolate + 0.02561 dCTP + 0.02481 TTP + 0.000223 Siroheme + 5.5e-05 Bactoprenyl diphosphate + 0.006767 Fe2+ + 0.006767 fe3 + 0.001345 two linked disacharide tripeptide murein units (uncrosslinked, middle of chain) + 0.000605 two disacharide linked murein units, tripeptide crosslinked tetrapeptide (A2pm->D-ala) (middle of chain) + 0.005381 two linked disacharide tetrapeptide murein units (uncrosslinked, middle of chain) + 0.005448 two disacharide linked murein units, tetrapeptide corsslinked tetrapeptide (A2pm->D-ala) (middle of chain) + 0.000673 three disacharide linked murein units (tetrapeptide crosslinked tetrapeptide (A2pm->D-ala) & tetrapeptide corsslinked tetrapeptide (A2pm->D-ala)) (middle of chain) -> 59.81 ADP + 58.8062 Phosphate + 0.7498 PPi + 59.81 H+ + Biomass  (cytosol)

9. ATP:D-fructose 6-phosphotransferase (rxn00547), EC 2.7.1.1, 2.7.1.4
   ATP + D-Fructose -> ADP + D-fructose-6-phosphate  (cytosol)

10. Pyrophosphate:D-fructose-6-phosphate 1-phosphotransferase (rxn00551), EC 2.7.1.90
   PPi + D-fructose-6-phosphate -> Phosphate + H+ + D-fructose-1,6-bisphosphate  (cytosol)

11. CTP:D-fructose-6-phosphate 1-phosphotransferase (rxn00554), EC 2.7.1.11
   CTP + D-fructose-6-phosphate -> CDP + D-fructose-1,6-bisphosphate  (cytosol)

12. CTP:pyruvate O2-phosphotransferase (rxn00411), EC 2.7.1.40
   Phosphoenolpyruvate + CDP -> Pyruvate + CTP  (cytosol)

13. Cystathionine L-homocysteine-lyase (deaminating) (rxn00950), EC 4.4.1.8
   H2O + Cystathionine <-> NH3 + Pyruvate + Homocysteine  (cytosol)

14. pyruvate:[dihydrolipoyllysine-residue (rxn01242), EC 1.2.4.1
   Pyruvate + H+ + Lipoamide -> CO2 + S-Acetyldihydrolipoamide  (cytosol)

15. 2-Acetolactate pyruvate-lyase (carboxylating) (rxn02185), EC 2.2.1.6
   TPP + ALCTT <-> Pyruvate + 2-Hydroxyethyl-ThPP  (cytosol)

16. rxn05938, EC 1.2.7.1
   CoA + Pyruvate + Oxidizedferredoxin -> CO2 + Acetyl-CoA + H+ + Reducedferredoxin  (cytosol)

17. Acetyl-CoA:maltose O-acetyltransferase (rxn01133), EC 2.3.1.79
   Acetyl-CoA + Maltose -> CoA + Acetyl-maltose  (cytosol)

18. dTDP-4-acetamido-4,6-dideoxy-D-glucose:2-oxoglutarate (rxn01998), EC 2.6.1.33
   CoA + 2-Oxoglutarate + H+ + dTDP-4-acetamido-4,6-dideoxy-D-glucose <-> Acetyl-CoA + L-Glutamate + dTDP-4-oxo-6-deoxy-D-glucose  (cytosol)

19. Acetyl-CoA:chloramphenicol O3-acetyltransferase (rxn02199), EC 2.3.1.28
   Acetyl-CoA + Chloramphenicol -> CoA + Chloramphenicol 3-acetate  (cytosol)

20. Acyl-CoA:acetate CoA-transferase (rxn05833), EC 2.8.3.8
   Acetate + Acyl-CoA <-> Acetyl-CoA + Alkanate  (cytosol)

21. Acyl-CoA:beta-D-galactoside 6-acetyltransferase (rxn06190), EC 2.3.1.18
   Acetyl-CoA + beta-D-Galactoside -> CoA + 6-Acetyl-beta-D-galactoside  (cytosol)

22. Acetyl-CoA:2-deoxystreptamine-antibiotic N3'-acetyltransferase (rxn06660), EC 2.3.1.81
   Acetyl-CoA + 2-Deoxystreptamine antibiotic -> CoA + N3'-Acetyl-2-deoxystreptamine antibiotic  (cytosol)

23. Acetyl-CoA:carbon-dioxide ligase (ADP-forming) (rxn06673), EC 6.4.1.2
   Acetyl-CoA + Carboxybiotin-carboxyl-carrier protein -> Malonyl-CoA + Holo-[carboxylase]  (cytosol)

24. D-glucose O-acetyltransferase (rxn08607), EC 2.3.1.79
   Acetyl-CoA + D-Glucose -> CoA + 6-Acetyl-D-glucose  (cytosol)

25. Acetyl-CoA:hexanoate-CoA transferase (rxn08733), EC 2.8.3.8
   Acetyl-CoA + Hexanoate <-> Acetate + Hexanoyl-CoA  (cytosol)

26. O-Acetylhomoserine succinate-lyase (adding cysteine) (rxn03382), EC 2.5.1.48
   Selenocysteine + O-Acetylhomoserine <-> Acetate + H+ + Selenocystathionine  (cytosol)

27. Selenocystathionine Lysteine-lyase (deaminating) (rxn03374), EC 4.4.1.1
   H2O + Selenocystathionine <-> NH3 + 2-Oxobutyrate + Selenocysteine  (cytosol)

28. (S)-2-Aceto-2-hydroxybutanoate pyruvate-lyase (carboxylating) (rxn03194), EC 2.2.1.6
   2-Oxobutyrate + 2-Hydroxyethyl-ThPP -> TPP + 2-Aceto-2-hydroxybutanoate  (cytosol)

29. D-xylulose-5-phosphate:thiamin diphosphate (rxn04676), EC 2.2.1.1, 2.2.1.3
   TPP + D-Xylulose5-phosphate <-> Glyceraldehyde3-phosphate + 2-(1,2-Dihydroxyethyl)-TPP  (cytosol)

30. D-Sedoheptulose-7-phosphate:thiamin diphosphate (rxn04678), EC 2.2.1.1
   TPP + Sedoheptulose7-phosphate <-> ribose-5-phosphate + 2-(1,2-Dihydroxyethyl)-TPP  (cytosol)

31. 2-oxobutanoate:ferredoxin 2-oxidoreductase (CoA-propionylating) (rxn05940), EC 1.2.7.1, 1.2.7.2
   CoA + 2-Oxobutyrate + Oxidizedferredoxin <-> CO2 + H+ + Propionyl-CoA + Reducedferredoxin  (cytosol)

32. L-Glutamate:ferredoxin oxidoreductase (transaminating) (rxn05760), EC 1.4.7.1
   2 L-Glutamate + Oxidizedferredoxin <-> 2-Oxoglutarate + L-Glutamine + 2 H+ + Reducedferredoxin  (cytosol)

33. 2-oxoglutarate:[dihydrolipoyllysine-residue (rxn01243), EC 1.2.4.2
   2-Oxoglutarate + H+ + Lipoamide -> CO2 + S-Succinyldihydrolipoamide  (cytosol)

34. 4-Hydroxy-L-glutamate:2-oxoglutarate aminotransferase (rxn02339), EC 2.6.1.23, 2.6.1.1
   2-Oxoglutarate + 4-Hydroxy-L-glutamate <-> L-Glutamate + 4-Hydroxy-2-oxoglutarate  (cytosol)

35. 10-Formyltetrahydrofolate:L-glutamate ligase (ADP-forming) (rxn01210), EC 6.3.2.12, 6.3.2.17
   ATP + L-Glutamate + 10-Formyltetrahydrofolate -> ADP + Phosphate + H+ + 10-Formyl-THF-L-glutamate  (cytosol)

36. 10-Formyltetrahydrofolyl L-glutamate:L-glutamate gamma-ligase (rxn06882), EC 6.3.2.17
   ATP + L-Glutamate + 10-Formyl-THF-L-glutamate -> ADP + Phosphate + H+ + 10-Formyl-THF-polyglutamate  (cytosol)

37. Oxalosuccinate:NADP+ oxidoreductase (decarboxylating) (rxn05794), EC 1.1.1.42
   NADPH + CO2 + 2-Oxoglutarate -> NADP + 2 H+ + Oxalosuccinate  (cytosol)

38. 2-oxoglutarate synthase (rev) (rxn05939), EC 1.2.7.3
   CO2 + H+ + Succinyl-CoA + Reducedferredoxin <-> CoA + 2-Oxoglutarate + Oxidizedferredoxin  (cytosol)

39. alpha-ketoglutarate:CoA ligase (rxn10434), EC 4.1.3.-
   Acetyl-CoA + 2-Oxoglutarate -> CoA + H+ + trans-homoaconitate  (cytosol)

40. rxn11732, EC 1.1.1.95
   NADH + 2-Oxoglutarate + H+ -> NAD + 2-Hydroxyglutarate  (cytosol)

41. Reduced ferredoxin:H+ oxidoreductase (rxn05759), EC 1.12.7.2
   2 Oxidizedferredoxin + H2 -> 2 H+ + 2 Reducedferredoxin  (cytosol)

42. Ferredoxin:NADP+ oxidoreductase (rxn05937), EC 1.18.1.2
   NADP + H+ + Reducedferredoxin <-> NADPH + Oxidizedferredoxin  (cytosol)

43. 3-(indol-3-yl)pyruvate:ferredoxin oxidoreductase (rxn07193), EC 1.2.7.8
   CO2 + H+ + S-2-(Indol-3-yl)acetyl-CoA + Reducedferredoxin -> CoA + Indolepyruvate + Oxidizedferredoxin  (cytosol)

44. acetyl-CoA:phosphinothricin N-acetyltransferase (rxn14279), EC 2.3.1.183
   Acetyl-CoA + Phosphinothricin <-> CoA + N-Acetylphinothricin  (cytosol)

45. Phosphoenolpyruvate:protein-L-histidine N-pros-phosphotransferase (rxn06200), EC 2.7.3.9
   Pyruvate + H+ + Protein N-pros-phosphohistidine -> Phosphoenolpyruvate + Protein histidine  (cytosol)

46. UTP:pyruvate O2-phosphotransferase (rxn00460), EC 2.7.1.40
   UDP + Phosphoenolpyruvate -> Pyruvate + UTP  (cytosol)

47. PDH2 (rxn10951), EC 1.2.7.1
   CoA + Pyruvate + FMN + H+ -> CO2 + Acetyl-CoA + FMNH2  (cytosol)

48. TMDSf (rxn11007), EC 2.1.1.45
   5-10-Methylenetetrahydrofolate + dUMP + FMNH2 <-> FMN + Tetrahydrofolate + dTMP  (cytosol)

49. 5,6,7,8-Tetrahydrofolate:NAD+ oxidoreductase (rxn00685), EC 1.5.1.3
   NAD + Tetrahydrofolate -> NADH + 3 H+ + Folate  (cytosol)

50. 5,6,7,8-Tetrahydrofolate:NADP+ oxidoreductase (rxn00687), EC 1.5.1.3
   NADP + Tetrahydrofolate -> NADPH + 3 H+ + Folate  (cytosol)

51. glycine-cleavage system (lipoamide) irreversible, mitochondrial (rxn09498), EC 2.1.2.10
   Tetrahydrofolate + S-aminomethyldihydrolipoamide <-> NH3 + 5-10-Methylenetetrahydrofolate + Dihydrolipoamide  (cytosol)

52. 5-Methyltetrahyfrofolate:(acceptor) oxidoreductase (rxn00909), EC 1.5.1.20, 1.7.99.5
   5-10-Methylenetetrahydrofolate + FADH2 <-> FAD + 5-Methyltetrahydrofolate  (cytosol)

53. Dihydrolipoamide:NAD+ oxidoreductase (rxn01241), EC 1.8.1.4
   NAD + Dihydrolipoamide <-> NADH + H+ + Lipoamide  (cytosol)

54. 2-Oxoadipate:lipoamde 2-oxidoreductase(decarboxylating and (rxn01424), EC 1.2.4.2
   H+ + Lipoamide + 2-Oxoadipate -> CO2 + S-Glutaryldihydrolipoamide  (cytosol)

55. rxn90004, EC 2.7.1.40
   Pyruvate + dCTP <-> Phosphoenolpyruvate + dCDP  (cytosol)

56. ITP:pyruvate O2-phosphotransferase (rxn00517), EC 2.7.1.40
   Phosphoenolpyruvate + IDP -> Pyruvate + ITP  (cytosol)

57. rxn90005, EC 2.7.1.40
   Pyruvate + TTP <-> Phosphoenolpyruvate + dTDP  (cytosol)

58. ITP:D-fructose-6-phosphate 1-phosphotransferase (rxn00557), EC 2.7.1.11
   ITP + D-fructose-6-phosphate -> IDP + D-fructose-1,6-bisphosphate  (cytosol)

59. adentylate kinase (ITP) (rxn08067), EC 2.7.4.3
   AMP + ITP <-> ADP + IDP  (cytosol)

60. ITP:Sedoheptulose 7-phosphate 1-phosphotransferase (rxn01348), EC 2.7.1.11
   ITP + Sedoheptulose7-phosphate -> IDP + Sedoheptulose 1,7-bisphosphate  (cytosol)

61. UTP:D-fructose-6-phosphate 1-phosphotransferase (rxn00556), EC 2.7.1.11
   UTP + D-fructose-6-phosphate -> UDP + D-fructose-1,6-bisphosphate  (cytosol)

62. UTP:Sedoheptulose 7-phosphate 1-phosphotransferase (rxn01347), EC 2.7.1.11
   UTP + Sedoheptulose7-phosphate -> UDP + Sedoheptulose 1,7-bisphosphate  (cytosol)

63. UDP-N-acetylglucosamine diphosphorylase (rxn09486), EC 2.7.7.23
   UTP + N-Acetyl-D-glucosamine1-phosphate <-> PPi + UDP-N-acetyl-D-galactosamine  (cytosol)

64. UDP-N-acetyl-D-galactosamine pyrophosphohydrolase (periplasm) (rxn09340), EC 3.6.1.45
   H2O + UDP-N-acetyl-D-galactosamine -> UMP + N-Acetyl-D-galactosamine 1-phosphate  (cytosol)

65. UDPMurAc(oyl-L-Ala-D-gamma-Glu-L-Lys-D-Ala-D-Ala):undecaprenyl- (rxn03902), EC 2.7.8.13
   Undecaprenylphosphate + UDP-N-acetylmuramoyl-L-alanyl-D-glutamyl-L-lysyl-D-alanyl-D-alanine <-> UMP + N-acetylmuramoyl-L-alanyl-D-glutamyl-L-lysyl-D-alanyl-D-alanine-diphosphoundecaprenol  (cytosol)

66. UDP-N-acetylglucosamine-N-acetylmuramyl-(pentapeptide)pyrophosphoryl-undecaprenol N-acetylglucosamine transferase (rxn03405), EC 2.4.1.227
   UDP-N-acetylglucosamine + N-acetylmuramoyl-L-alanyl-D-glutamyl-L-lysyl-D-alanyl-D-alanine-diphosphoundecaprenol <-> UDP + Undecaprenyl-diphospho-N-acetylmuramoyl-(N-acetylglucosamine)-L-alanyl-D-glutamyl-L-lysyl-D-alanyl-D-alanine  (cytosol)

67. Undecaprenyl-diphospho-N-acetylmuramoyl-(N-acetylglucosamine)- (rxn03406), EC 6.3.1.2
   ATP + NH3 + Undecaprenyl-diphospho-N-acetylmuramoyl-(N-acetylglucosamine)-L-alanyl-D-glutamyl-L-lysyl-D-alanyl-D-alanine -> ADP + Phosphate + H+ + Undecaprenyl-diphospho-N-acetylmuramoyl-(N-acetylglucosamine)-L-alanyl-D-glutaminyl-L-lysyl-D-alanyl-D-alanine  (cytosol)

68. N-acetyl-D-galactosamine 1-phosphatase (periplasm) (rxn08035), EC 3.1.3.10
   H2O + N-Acetyl-D-galactosamine 1-phosphate -> Phosphate + H+ + N-Acetyl-D-chondrosamine  (cytosol)

69. CTP:Sedoheptulose 7-phosphate 1-phosphotransferase (rxn01346), EC 2.7.1.11
   CTP + Sedoheptulose7-phosphate -> CDP + Sedoheptulose 1,7-bisphosphate  (cytosol)

70. CTP:N-acylneuraminate cytidylyltransferase (rxn01892), EC 2.7.7.43
   CTP + N-Acylneuraminate -> PPi + CMP-N-acylneuraminate  (cytosol)

71. CDP-diacylglycerol synthetase (n-C12:0) (rxn08306), EC 2.7.7.41
   CTP + 1,2-didodecanoyl-sn-glycerol 3-phosphate <-> PPi + CDP-1,2-didodecanoylglycerol  (cytosol)

72. Phosphatidylglycerol synthase (n-C12:0) (rxn09108), EC 2.7.8.5
   Glycerol-3-phosphate + CDP-1,2-didodecanoylglycerol <-> CMP + Phosphatidylglycerophosphate didodecanoyl  (cytosol)

73. phosphatidylglycerol phosphate phosphatase (n-C14:0) (rxn09101), EC 3.1.3.27
   H2O + Phosphatidylglycerophosphate didodecanoyl -> Phosphate + H+ + Phosphatidylglycerol didodecanoyl  (cytosol)

74. Phosphatidylserine syntase (n-C12:0) (rxn09205), EC 2.7.8.8
   L-Serine + CDP-1,2-didodecanoylglycerol -> CMP + H+ + phosphatidylserine didodecanoyl  (cytosol)

75. Phosphatidylserine decarboxylase (n-C12:0) (rxn09197), EC 4.1.1.65
   2 H+ + phosphatidylserine didodecanoyl <-> CO2 + phosphatidylethanolamine didodecanoyl  (cytosol)

76. CDP-diacylglycerol synthetase (n-C14:0) (rxn08307), EC 2.7.7.41
   CTP + 1,2-ditetradecanoyl-sn-glycerol 3-phosphate <-> PPi + CDP-1,2-ditetradecanoylglycerol  (cytosol)

77. Phosphatidylglycerol synthase (n-C14:0) (rxn09109), EC 2.7.8.5
   Glycerol-3-phosphate + CDP-1,2-ditetradecanoylglycerol <-> CMP + Phosphatidylglycerophosphate ditetradecanoyl  (cytosol)

78. phosphatidylglycerol phosphate phosphatase (n-C14:0) (rxn09102), EC 3.1.3.27
   H2O + Phosphatidylglycerophosphate ditetradecanoyl -> Phosphate + H+ + Phosphatidylglycerol ditetradecanoyl  (cytosol)

79. Phosphatidylserine syntase (n-C14:0) (rxn09206), EC 2.7.8.8
   L-Serine + CDP-1,2-ditetradecanoylglycerol -> CMP + H+ + phosphatidylserine ditetradecanoyl  (cytosol)

80. Phosphatidylserine decarboxylase (n-C14:0) (rxn09198), EC 4.1.1.65
   2 H+ + phosphatidylserine ditetradecanoyl <-> CO2 + phosphatidylethanolamine ditetradecanoyl  (cytosol)

81. CDP-diacylglycerol synthetase (n-C14:1) (rxn08308), EC 2.7.7.41
   CTP + 1,2-ditetradec-7-enoyl-sn-glycerol 3-phosphate <-> PPi + CDP-1,2-ditetradec-7-enoylglycerol  (cytosol)

82. Phosphatidylglycerol synthase (n-C14:1) (rxn09110), EC 2.7.8.5
   Glycerol-3-phosphate + CDP-1,2-ditetradec-7-enoylglycerol <-> CMP + Phosphatidylglycerophosphate ditetradec-7-enoyl  (cytosol)

83. phosphatidylglycerol phosphate phosphatase (n-C14:1) (rxn09103), EC 3.1.3.27
   H2O + Phosphatidylglycerophosphate ditetradec-7-enoyl -> Phosphate + H+ + Phosphatidylglycerol ditetradec-7-enoyl  (cytosol)

84. Phosphatidylserine syntase (n-C14:1) (rxn09207), EC 2.7.8.8
   L-Serine + CDP-1,2-ditetradec-7-enoylglycerol -> CMP + H+ + phosphatidylserine ditetradec-7-enoyl  (cytosol)

85. Phosphatidylserine decarboxylase (n-C14:1) (rxn09199), EC 4.1.1.65
   2 H+ + phosphatidylserine ditetradec-7-enoyl <-> CO2 + phosphatidylethanolamine ditetradec-7-enoyl  (cytosol)

86. CDP-diacylglycerol synthetase (n-C16:0) (rxn08309), EC 2.7.7.41
   CTP + 1,2-dihexadecanoyl-sn-glycerol 3-phosphate <-> PPi + CDP-1,2-dihexadecanoylglycerol  (cytosol)

87. Phosphatidylglycerol synthase (n-C16:0) (rxn09111), EC 2.7.8.5
   Glycerol-3-phosphate + CDP-1,2-dihexadecanoylglycerol -> CMP + Phosphatidylglycerophosphate dihexadecanoyl  (cytosol)

88. phosphatidylglycerol phosphate phosphatase (n-C16:0) (rxn09104), EC 3.1.3.27
   H2O + Phosphatidylglycerophosphate dihexadecanoyl -> Phosphate + H+ + Phosphatidylglycerol dihexadecanoyl  (cytosol)

89. Phosphatidylserine syntase (n-C16:0) (rxn09208), EC 2.7.8.8
   L-Serine + CDP-1,2-dihexadecanoylglycerol -> CMP + H+ + phosphatidylserine dihexadecanoyl  (cytosol)

90. Phosphatidylserine decarboxylase (n-C16:0) (rxn09200), EC 4.1.1.65
   2 H+ + phosphatidylserine dihexadecanoyl <-> CO2 + phosphatidylethanolamine dihexadecanoyl  (cytosol)

91. CDP-diacylglycerol synthetase (n-C16:1) (rxn08310), EC 2.7.7.41
   CTP + 1,2-dihexadec-9-enoyl-sn-glycerol 3-phosphate <-> PPi + CDP-1,2-dihexadec-9-enoylglycerol  (cytosol)

92. Phosphatidylglycerol synthase (n-C16:1) (rxn09112), EC 2.7.8.5
   Glycerol-3-phosphate + CDP-1,2-dihexadec-9-enoylglycerol <-> CMP + Phosphatidylglycerophosphate dihexadec-9-enoyl  (cytosol)

93. phosphatidylglycerol phosphate phosphatase (n-C16:1) (rxn09105), EC 3.1.3.27
   H2O + Phosphatidylglycerophosphate dihexadec-9-enoyl -> Phosphate + H+ + Phosphatidylglycerol dihexadec-9-enoyl  (cytosol)

94. Phosphatidylserine syntase (n-C16:1) (rxn09209), EC 2.7.8.8
   L-Serine + CDP-1,2-dihexadec-9-enoylglycerol -> CMP + H+ + phosphatidylserine dihexadec-9-enoyl  (cytosol)

95. Phosphatidylserine decarboxylase (n-C16:1) (rxn09201), EC 4.1.1.65
   2 H+ + phosphatidylserine dihexadec-9-enoyl <-> CO2 + phosphatidylethanolamine dihexadec-9enoyl  (cytosol)

96. CDP-diacylglycerol synthetase (n-C18:0) (rxn08311), EC 2.7.7.41
   CTP + 1,2-dioctadecanoyl-sn-glycerol 3-phosphate <-> PPi + CDP-1,2-dioctadecanoylglycerol  (cytosol)

97. Phosphatidylglycerol synthase (n-C18:0) (rxn09113), EC 2.7.8.5
   Glycerol-3-phosphate + CDP-1,2-dioctadecanoylglycerol <-> CMP + Phosphatidylglycerophosphate dioctadecanoyl  (cytosol)

98. phosphatidylglycerol phosphate phosphatase (n-C18:0) (rxn09106), EC 3.1.3.27
   H2O + Phosphatidylglycerophosphate dioctadecanoyl -> Phosphate + H+ + Phosphatidylglycerol dioctadecanoyl  (cytosol)

99. Phosphatidylserine syntase (n-C18:0) (rxn09210), EC 2.7.8.8
   L-Serine + CDP-1,2-dioctadecanoylglycerol -> CMP + H+ + phosphatidylserine dioctadecanoyl  (cytosol)

100. Phosphatidylserine decarboxylase (n-C18:0) (rxn09202), EC 4.1.1.65
   2 H+ + phosphatidylserine dioctadecanoyl <-> CO2 + phosphatidylethanolamine dioctadecanoyl  (cytosol)

101. CDP-diacylglycerol synthetase (n-C18:1) (rxn08312), EC 2.7.7.41
   CTP + 1,2-dioctadec-11-enoyl-sn-glycerol 3-phosphate <-> PPi + CDP-1,2-dioctadec-11-enoylglycerol  (cytosol)

102. Phosphatidylglycerol synthase (n-C18:1) (rxn09114), EC 2.7.8.5
   Glycerol-3-phosphate + CDP-1,2-dioctadec-11-enoylglycerol <-> CMP + Phosphatidylglycerophosphate dioctadec-11-enoyl  (cytosol)

103. phosphatidylglycerol phosphate phosphatase (n-C18:1) (rxn09107), EC 3.1.3.27
   H2O + Phosphatidylglycerophosphate dioctadec-11-enoyl -> Phosphate + H+ + Phosphatidylglycerol dioctadec-11-enoyl  (cytosol)

104. Phosphatidylserine syntase (n-C18:1) (rxn09211), EC 2.7.8.8
   L-Serine + CDP-1,2-dioctadec-11-enoylglycerol -> CMP + H+ + phosphatidylserine dioctadec-11-enoyl  (cytosol)

105. Phosphatidylserine decarboxylase (n-C18:1) (rxn09203), EC 4.1.1.65
   2 H+ + phosphatidylserine dioctadec-11-enoyl <-> CO2 + phosphatidylethanolamine dioctadec-11-enoyl  (cytosol)

106. ribonucleoside-triphosphate reductase (CTP) (flavodoxin) (rxn09237)
   CTP + flavodoxin (reduced) <-> H2O + dCTP + flavodoxin (oxidized)  (cytosol)

107. flavodoxin reductase (NADPH) (rxn08519), EC 1.18.1.2
   NADPH + H+ + flavodoxin (oxidized) <-> NADP + flavodoxin (reduced)  (cytosol)

108. ribonucleoside-triphosphate reductase (ATP) (flavodoxin) (rxn09235)
   ATP + flavodoxin (reduced) <-> H2O + dATP + flavodoxin (oxidized)  (cytosol)

109. rxn90003, EC 2.7.2.3
   H+ + dATP + 3-Phosphoglycerate <-> dADP + 1,3-Bisphospho-D-glycerate  (cytosol)

110. 3-Phospho-D-glyceroyl phosphate phosphohydrolase (rxn01103), EC 3.6.1.7
   H2O + 1,3-Bisphospho-D-glycerate -> Phosphate + 2 H+ + 3-Phosphoglycerate  (cytosol)

111. rxn90002, EC 2.7.2.3
   H+ + 3-Phosphoglycerate + dGTP <-> 1,3-Bisphospho-D-glycerate + dGDP  (cytosol)

112. mevalonate kinase (ctp) (rxn09616), EC 2.7.1.36
   CTP + Mevalonic acid -> CDP + 5-phosphomevalonate  (cytosol)

113. phosphopantothenate-cysteine ligase (rxn10003), EC 6.3.2.5
   CTP + L-Cysteine + 4-phosphopantothenate -> Phosphate + H+ + CDP + (R)-4'-Phosphopantothenoyl-L-cysteine  (cytosol)

114. isoheptadecanoyl-phosphatidate cytidylyltransferase (rxn10220), EC 2.7.7.41
   CTP + 1,2-diisoheptadecanoyl-sn-glycerol 3-phosphate <-> PPi + CDP-1,2-diisoheptadecanoylglycerol  (cytosol)

115. isoheptadecanoyl-CDPdiacylglycerol-serine O-phosphatidyltransferase (rxn10226), EC 2.7.8.8
   L-Serine + CDP-1,2-diisoheptadecanoylglycerol -> CMP + H+ + Diisoheptadecanoylphosphatidylserine  (cytosol)

116. isoheptadecanoyl-CDPdiacylglycerol:sn-glycerol-3-phosphate 3-phosphatidyltransferase (rxn10259), EC 2.7.8.5
   Glycerol-3-phosphate + CDP-1,2-diisoheptadecanoylglycerol -> CMP + Diisoheptadecanoylphosphatidylglycerophosphate  (cytosol)

117. isoheptadecanoyl-Phosphatidylglycerophosphate phosphohydrolase (rxn10265), EC 3.1.3.27
   H2O + Diisoheptadecanoylphosphatidylglycerophosphate -> Phosphate + H+ + Diisoheptadecanoylphosphatidylglycerol  (cytosol)

118. anteisoheptadecanoyl-phosphatidate cytidylyltransferase (rxn10221), EC 2.7.7.41
   CTP + 1,2-dianteisoheptadecanoyl-sn-glycerol 3-phosphate <-> PPi + CDP-1,2-dianteisoheptadecanoylglycerol  (cytosol)

119. anteisoheptadecanoyl-CDPdiacylglycerol-serine O-phosphatidyltransferase (rxn10227), EC 2.7.8.8
   L-Serine + CDP-1,2-dianteisoheptadecanoylglycerol -> CMP + H+ + Dianteisoheptadecanoylphosphatidylserine  (cytosol)

120. anteisoheptadecanoyl-CDPdiacylglycerol:sn-glycerol-3-phosphate 3-phosphatidyltransferase (rxn10260), EC 2.7.8.5
   Glycerol-3-phosphate + CDP-1,2-dianteisoheptadecanoylglycerol -> CMP + Dianteisoheptadecanoylphosphatidylglycerophosphate  (cytosol)

121. anteisoheptadecanoyl-Phosphatidylglycerophosphate phosphohydrolase (rxn10266), EC 3.1.3.27
   H2O + Dianteisoheptadecanoylphosphatidylglycerophosphate -> Phosphate + H+ + Dianteisoheptadecanoylphosphatidylglycerol  (cytosol)

122. isotetradecanoyl-phosphatidate cytidylyltransferase (rxn10222), EC 2.7.7.41
   CTP + 1,2-diisotetradecanoyl-sn-glycerol 3-phosphate <-> PPi + CDP-1,2-diisotetradecanoylglycerol  (cytosol)

123. isotetradecanoyl-CDPdiacylglycerol-serine O-phosphatidyltransferase (rxn10228), EC 2.7.8.8
   L-Serine + CDP-1,2-diisotetradecanoylglycerol -> CMP + H+ + Diisotetradecanoylphosphatidylserine  (cytosol)

124. isotetradecanoyl-CDPdiacylglycerol:sn-glycerol-3-phosphate 3-phosphatidyltransferase (rxn10261), EC 2.7.8.5
   Glycerol-3-phosphate + CDP-1,2-diisotetradecanoylglycerol -> CMP + Diisotetradecanoylphosphatidylglycerophosphate  (cytosol)

125. isotetradecanoyl-Phosphatidylglycerophosphate phosphohydrolase (rxn10267), EC 3.1.3.27
   H2O + Diisotetradecanoylphosphatidylglycerophosphate -> Phosphate + H+ + Diisotetradecanoylphosphatidylglycerol  (cytosol)

126. isopentadecanoyl-phosphatidate cytidylyltransferase (rxn10223), EC 2.7.7.41
   CTP + 1,2-diisopentadecanoyl-sn-glycerol 3-phosphate <-> PPi + CDP-1,2-diisopentadecanoylglycerol  (cytosol)

127. isopentadecanoyl-CDPdiacylglycerol-serine O-phosphatidyltransferase (rxn10229), EC 2.7.8.8
   L-Serine + CDP-1,2-diisopentadecanoylglycerol -> CMP + H+ + Diisopentadecanoylphosphatidylserine  (cytosol)

128. isopentadecanoyl-CDPdiacylglycerol:sn-glycerol-3-phosphate 3-phosphatidyltransferase (rxn10262), EC 2.7.8.5
   Glycerol-3-phosphate + CDP-1,2-diisopentadecanoylglycerol -> CMP + Diisopentadecanoylphosphatidylglycerophosphate  (cytosol)

129. isopentadecanoyl-Phosphatidylglycerophosphate phosphohydrolase (rxn10268), EC 3.1.3.27
   H2O + Diisopentadecanoylphosphatidylglycerophosphate -> Phosphate + H+ + Diisopentadecanoylphosphatidylglycerol  (cytosol)

130. anteisopentadecanoyl-phosphatidate cytidylyltransferase (rxn10224), EC 2.7.7.41
   CTP + 1,2-dianteisopentadecanoyl-sn-glycerol 3-phosphate <-> PPi + CDP-1,2-dianteisopentadecanoylglycerol  (cytosol)

131. anteisopentadecanoyl-CDPdiacylglycerol-serine O-phosphatidyltransferase (rxn10230), EC 2.7.8.8
   L-Serine + CDP-1,2-dianteisopentadecanoylglycerol -> CMP + H+ + Dianteisopentadecanoylphosphatidylserine  (cytosol)

132. anteisopentadecanoyl-CDPdiacylglycerol:sn-glycerol-3-phosphate 3-phosphatidyltransferase (rxn10263), EC 2.7.8.5
   Glycerol-3-phosphate + CDP-1,2-dianteisopentadecanoylglycerol -> CMP + Dianteisopentadecanoylphosphatidylglycerophosphate  (cytosol)

133. anteisopentadecanoyl-Phosphatidylglycerophosphate phosphohydrolase (rxn10269), EC 3.1.3.27
   H2O + Dianteisopentadecanoylphosphatidylglycerophosphate -> Phosphate + H+ + Dianteisopentadecanoylphosphatidylglycerol  (cytosol)

134. isohexadecanoyl-phosphatidate cytidylyltransferase (rxn10225), EC 2.7.7.41
   CTP + 1,2-diisohexadecanoyl-sn-glycerol 3-phosphate <-> PPi + CDP-1,2-diisohexadecanoylglycerol  (cytosol)

135. isohexadecanoyl-CDPdiacylglycerol-serine O-phosphatidyltransferase (rxn10231), EC 2.7.8.8
   L-Serine + CDP-1,2-diisohexadecanoylglycerol -> CMP + H+ + Diisohexadecanoylphosphatidylserine  (cytosol)

136. isohexadecanoyl-CDPdiacylglycerol:sn-glycerol-3-phosphate 3-phosphatidyltransferase (rxn10264), EC 2.7.8.5
   Glycerol-3-phosphate + CDP-1,2-diisohexadecanoylglycerol -> CMP + Diisohexadecanoylphosphatidylglycerophosphate  (cytosol)

137. isohexadecanoyl-Phosphatidylglycerophosphate phosphohydrolase (rxn10270), EC 3.1.3.27
   H2O + Diisohexadecanoylphosphatidylglycerophosphate -> Phosphate + H+ + Diisohexadecanoylphosphatidylglycerol  (cytosol)

138. D-Glucose-6-phosphate ketol-isomerase (rxn00558), EC 5.3.1.9
   D-glucose-6-phosphate <-> D-fructose-6-phosphate  (cytosol)

139. D-Mannose-6-phosphate ketol-isomerase (rxn00559), EC 5.3.1.8
   D-mannose-6-phosphate <-> D-fructose-6-phosphate  (cytosol)

140. trans-1,2-dihydrobenzene-1,2-diol:NADP+ oxidoreductase (rxn00585), EC 1.3.1.20
   NADP + trans-1,2-Dihydrobenzene-1,2-diol -> NADPH + H+ + Catechol  (cytosol)

141. Glycerophosphodiester glycerophosphohydrolase (rxn00622), EC 3.1.4.46
   H2O + Glycerophosphodiester -> Alcohol + Glycerol-3-phosphate  (cytosol)

142. thiol-containing-reductant:hydroperoxide oxidoreductase (rxn12013), EC 1.11.1.15
   H2O + Alcohol + R-S-S-R -> 2 RSH + ROOH  (cytosol)

143. thiol-containing-reductant:hydroperoxide oxidoreductase (rxn07199), EC 1.11.1.15
   2 RSH + ROOH <-> H2O + ROH + R-S-S-R  (cytosol)

144. G3POA_BS (rxn05269), EC 2.3.1.15
   Glycerol-3-phosphate + 0.1 Palmitoyl-CoA + 0.03 strcoa + 0.03 Myristoyl-CoA + 0.07 fa11coa + 0.17 fa12coa + 0.01 fa1coa + 0.2 fa3coa + 0.34 fa4coa + 0.05 fa6coa <-> CoA + 0.01 1ag3p_BS  (cytosol)

145. glycerol-3-phosphate O-acyltransferase (rxn10410), EC 2.3.1.15
   Glycerol-3-phosphate + 0.1 Palmitoyl-CoA + 0.03 strcoa + 0.03 Myristoyl-CoA + 0.07 Iso-C17:0 CoA + 0.17 Anteiso-C17:0 CoA + 0.01 Iso-C14:0 CoA + 0.2 Iso-C15:0 CoA + 0.34 Anteiso-C15:0 CoA + 0.05 Iso-C16:0 CoA <-> CoA + 0.01 1ag3p_BS  (cytosol)

146. glycerol-3-phosphate acyltransferase (C12:0) (rxn08546), EC 2.3.1.15
   Glycerol-3-phosphate + Dodecanoyl-ACP -> ACP + 1-dodecanoyl-sn-glycerol 3-phosphate  (cytosol)

147. tetradecanoyl-ACP:[acyl-carrier-protein] transferase (rxn05457), EC 2.3.1.1
   CoA + Myristoyl-ACP <-> Myristoyl-CoA + ACP  (cytosol)

148. myristoyl-glycerol-3-phosphate O-acyltransferase (rxn10203), EC 2.3.1.15
   Glycerol-3-phosphate + Myristoyl-CoA -> CoA + 1-tetradecanoyl-sn-glycerol 3-phosphate  (cytosol)

149. 1-tetradecanoyl-sn-glycerol 3-phosphate O-acyltransferase (n-C14:0) (rxn08084), EC 2.3.1.51
   Myristoyl-ACP + 1-tetradecanoyl-sn-glycerol 3-phosphate -> ACP + 1,2-ditetradecanoyl-sn-glycerol 3-phosphate  (cytosol)

150. 1-tetradec-7-enoyl-sn-glycerol 3-phosphate O-acyltransferase (n-C14:1) (rxn08085), EC 2.3.1.51
   Tetradecenoyl-ACP + 1-tetradec-7-enoyl-sn-glycerol 3-phosphate <-> ACP + 1,2-ditetradec-7-enoyl-sn-glycerol 3-phosphate  (cytosol)

151. 1-octadec-7-enoyl-sn-glycerol 3-phosphate O-acyltransferase (n-C18:1) (rxn08089), EC 2.3.1.51
   Octadecenoyl-ACP + 1-octadec-11-enoyl-sn-glycerol 3-phosphate <-> ACP + 1,2-dioctadec-11-enoyl-sn-glycerol 3-phosphate  (cytosol)

152. glycerol-3-phosphate acyltransferase (C14:1) (rxn08548), EC 2.3.1.15
   Glycerol-3-phosphate + Tetradecenoyl-ACP <-> ACP + 1-tetradec-7-enoyl-sn-glycerol 3-phosphate  (cytosol)

153. glycerol-3-phosphate acyltransferase (C18:1) (rxn08552), EC 2.3.1.15
   Glycerol-3-phosphate + Octadecenoyl-ACP <-> ACP + 1-octadec-11-enoyl-sn-glycerol 3-phosphate  (cytosol)

154. Lysophospholipase L1 (2-acylglycerophosphotidate, n-C18:1) (periplasm) (rxn08802), EC 3.1.1.5
   H2O + 1-octadec-11-enoyl-sn-glycerol 3-phosphate -> H+ + Glycerol-3-phosphate + octadecenoate  (cytosol)

155. glycerol-3-phosphate acyltransferase (C14:0) (rxn08547), EC 2.3.1.15
   Glycerol-3-phosphate + Myristoyl-ACP -> ACP + 1-tetradecanoyl-sn-glycerol 3-phosphate  (cytosol)

156. Lysophospholipase L1 (2-acylglycerophosphotidate, n-C14:0) (periplasm) (rxn08797), EC 3.1.1.5
   H2O + 1-tetradecanoyl-sn-glycerol 3-phosphate -> H+ + Glycerol-3-phosphate + Myristic acid  (cytosol)

157. glycerol-3-phosphate acyltransferase (C16:0) (rxn08549), EC 2.3.1.15
   Glycerol-3-phosphate + Palmitoyl-ACP -> ACP + 1-hexadecanoyl-sn-glycerol 3-phosphate  (cytosol)

158. 1-hexadecanoyl-sn-glycerol 3-phosphate O-acyltransferase (n-C16:0) (rxn08086), EC 2.3.1.51
   Palmitoyl-ACP + 1-hexadecanoyl-sn-glycerol 3-phosphate -> ACP + 1,2-dihexadecanoyl-sn-glycerol 3-phosphate  (cytosol)

159. Phosphatidate phosphatase (n-C16:0) (rxn09065), EC 3.1.3.4
   H2O + 1,2-dihexadecanoyl-sn-glycerol 3-phosphate -> Phosphate + H+ + 1,2-Diacyl-sn-glycerol dihexadecanoyl  (cytosol)

160. diacylglycerol kinase (n-C16:0) (rxn08297), EC 2.7.1.107
   ATP + 1,2-Diacyl-sn-glycerol dihexadecanoyl -> ADP + 1,2-dihexadecanoyl-sn-glycerol 3-phosphate  (cytosol)

161. Lysophospholipase L1 (2-acylglycerophosphotidate, n-C16:0) (periplasm) (rxn08799), EC 3.1.1.5
   H2O + 1-hexadecanoyl-sn-glycerol 3-phosphate -> H+ + Glycerol-3-phosphate + Palmitate  (cytosol)

162. glycerol-3-phosphate acyltransferase (C16:1) (rxn08550), EC 2.3.1.15
   Glycerol-3-phosphate + Hexadecenoyl-ACP -> ACP + 1-hexadec-9-enoyl-sn-glycerol 3-phosphate  (cytosol)

163. 1-hexadec-7-enoyl-sn-glycerol 3-phosphate O-acyltransferase (n-C16:1) (rxn08087), EC 2.3.1.51
   Hexadecenoyl-ACP + 1-hexadec-9-enoyl-sn-glycerol 3-phosphate -> ACP + 1,2-dihexadec-9-enoyl-sn-glycerol 3-phosphate  (cytosol)

164. Phosphatidate phosphatase (n-C16:1) (rxn09066), EC 3.1.3.4
   H2O + 1,2-dihexadec-9-enoyl-sn-glycerol 3-phosphate -> Phosphate + H+ + 1,2-Diacyl-sn-glycerol dihexadec-9-enoyl  (cytosol)

165. diacylglycerol kinase (n-C16:1) (rxn08298), EC 2.7.1.107
   ATP + 1,2-Diacyl-sn-glycerol dihexadec-9-enoyl -> ADP + 1,2-dihexadec-9-enoyl-sn-glycerol 3-phosphate  (cytosol)

166. Lysophospholipase L1 (2-acylglycerophosphotidate, n-C16:1) (periplasm) (rxn08800), EC 3.1.1.5
   H2O + 1-hexadec-9-enoyl-sn-glycerol 3-phosphate -> H+ + Glycerol-3-phosphate + hexadecenoate  (cytosol)

167. glycerol-3-phosphate acyltransferase (C18:0) (rxn08551), EC 2.3.1.15
   Glycerol-3-phosphate + Octadecanoyl-ACP -> ACP + 1-octadecanoyl-sn-glycerol 3-phosphate  (cytosol)

168. 1-octadecanoyl-sn-glycerol 3-phosphate O-acyltransferase (n-C18:0) (rxn08088), EC 2.3.1.51
   Octadecanoyl-ACP + 1-octadecanoyl-sn-glycerol 3-phosphate -> ACP + 1,2-dioctadecanoyl-sn-glycerol 3-phosphate  (cytosol)